One subsystem of Salmonella_SEED_model (Waschina/gapseqEval), a genome-scale metabolic model of an organism or community that the file does not name: 7 reactions and 7 genes.
The model file names no subsystems; reactions are grouped by the subsystem or pathway that their identifiers have in BiGG, VMH, KEGG or MetaCyc, so a group may be only a fragment of its pathway.

1. galactarate hydro lyase 5 dehydro 4 deoxy D glucarate forming, EC 4.2.1.42
   D-Mucic acid → H2O + 5-Dehydro-4-deoxy-D-glucarate  (cytosol_0)
   Genes: 6666666.524383.peg.3218 or (6666666.524383.peg.3890 or 6666666.524383.peg.2104)

2. 5-Dehydro-4-deoxy-D-glucarate tartronate-semialdehyde-lyase, EC 4.1.2.20
   5-Dehydro-4-deoxy-D-glucarate ⇌ Pyruvate + Tartronate semialdehyde  (cytosol_0)
   Genes: 6666666.524383.peg.3215

3. rxn02346, EC 4.1.2.20
   Pyruvate + Tartronate semialdehyde ⇌ 2-Dehydro-3-deoxy-D-glucarate  (cytosol_0)
   Genes: 6666666.524383.peg.3215

4. D-glucarate hydro-lyase, EC 4.2.1.40
   D-Glucarate → H2O + 2-Dehydro-3-deoxy-D-glucarate  (cytosol_0)
   Genes: 6666666.524383.peg.2873

5. D-Glucarate hydro-lyase, EC 4.2.1.40
   D-Glucarate → H2O + 5-Dehydro-4-deoxy-D-glucarate  (cytosol_0)
   Genes: 6666666.524383.peg.2873

6. rxn07493, EC 2.7.7.-, 2.7.7.69
   Phosphate + H+ + GDP-L-galactose ⇌ GDP + L-Galactose 1-phosphate  (cytosol_0)
   Genes: 6666666.524383.peg.3146

7. 2-Dehydro-3-deoxy-L-arabinonate hydro-lyase, EC 4.2.1.141, 4.2.1.43
   2-Dehydro-3-deoxy-L-pentonate → H2O + 2,5-Dioxopentanoate  (cytosol_0)
   Genes: 6666666.524383.peg.2116

Genes: 6666666.524383.peg.3218, 6666666.524383.peg.3890, 6666666.524383.peg.2104, 6666666.524383.peg.2873, 6666666.524383.peg.3215, 6666666.524383.peg.3146, 6666666.524383.peg.2116

Subsystem: Ascorbate and aldarate metabolism